BIN_10 (joshamilton/Hamilton_acI_2017), a genome-scale metabolic model of an organism or community that the file does not name: subsystems with one or two reactions
The model file names no subsystems; reactions are grouped by the subsystem or pathway that their identifiers have in BiGG, VMH, KEGG or MetaCyc, so a group may be only a fragment of its pathway.

Pentose and glucuronate interconversions
1. D-Xylose ketol-isomerase (rxn01044_c), EC 5.3.1.5
   Xylose <=> D-Lyxulose  (cytosol)
   Genes: BIN_10_CDS_1710
2. ATP:D-xylulose 5-phosphotransferase (rxn01199_c), EC 2.7.1.17
   D-Lyxulose <=> D-Xylulose5-phosphate  (cytosol)
   Genes: BIN_10_CDS_1711

Lysine degradation
1. Butanoyl-CoA:(acceptor) 2,3-oxidoreductase (rxn00868_c), EC 1.3.1.44, 1.3.8.1
   Crotonyl-CoA => Butyryl-CoA  (cytosol)
   Genes: BIN_10_CDS_1676

Phenylalanine metabolism
1. L-Phenylalanine carboxy-lyase (rxn00497_c), EC 4.1.1.28, 4.1.1.53
   L-Phenylalanine => Phenethylamine  (cytosol)
   Genes: BIN_10_CDS_1812
2. L-Phenylalanine:2-oxoglutarate aminotransferase (rxn00493_c), EC 2.6.1.1, 2.6.1.5, 2.6.1.57
   L-Phenylalanine <=> Phenylpyruvate  (cytosol)
   Genes: BIN_10_CDS_1260 and unknown gene

Streptomycin biosynthesis
1. 1D-myo-Inositol 3-phosphate phosphahydrolase (rxn00883_c), EC 3.1.3.25
   Inositol 3-phosphate => L-Inositol  (cytosol)
   Genes: BIN_10_CDS_1545

Thiamine metabolism
1. 1-Deoxy-D-xylulose-5-phosphate pyruvate-lyase (carboxylating) (rxn03909_c), EC 2.2.1.7
   Pyruvate + Glyceraldehyde3-phosphate => 1-deoxy-D-xylulose5-phosphate  (cytosol)
   Genes: BIN_10_CDS_2085
2. ATP:thiamin-phosphate phosphotransferase (rxn00438_c), EC 2.7.4.16
   Thiamine phosphate <=> TPP  (cytosol)
   Genes: BIN_10_CDS_1738

superpathway of chorismate metabolism
1. GTP 7,8-8,9-dihydrolase (rxn00299_c), EC 3.5.4.16
   GTP => Formate + 7,8-Dihydroneopterin 3'-triphosphate  (cytosol)
   Genes: BIN_10_CDS_1885

D-Alanine metabolism
1. L-Alanine racemase (rxn00283_c), EC 5.1.1.1
   L-Alanine <=> D-Alanine  (cytosol)
   Genes: BIN_10_CDS_1784
2. D-AlanineD-Alanine ligase (ADP-forming) (rxn00851_c), EC 6.3.2.4
   2 D-Alanine => Ala-Ala  (cytosol)
   Genes: BIN_10_CDS_1740

Inositol phosphate metabolism
1. myo-Inositol 4-phosphate phosphahydrolase (rxn00882_c), EC 3.1.3.25
   Inositol 4-phosphate => L-Inositol  (cytosol)
   Genes: BIN_10_CDS_1545
2. myo-Inositol 1-phosphate phosphahydrolase (rxn00881_c), EC 3.1.3.25
   Inositol 1-phosphate => L-Inositol  (cytosol)
   Genes: BIN_10_CDS_1545

beta-Alanine metabolism
1. Pantoate beta alanine ligase AMP forming (rxn01791_c), EC 6.3.2.1
   beta-Alanine + Pantoate => PAN  (cytosol)
   Genes: BIN_10_CDS_1881 or BIN_10_CDS_771

Butanoate metabolism
1. Acetoacetate:CoA ligase (AMP-forming) (rxn00988_c), EC 6.2.1.16
   Acetoacetate => Acetoacetyl-CoA  (cytosol)
   Genes: (BIN_10_CDS_1163 or BIN_10_CDS_1162) and unknown gene

ophiobolin F biosynthesis
1. GGTT (rxn05287_c), EC 2.5.1.81
   Isopentenyldiphosphate + Geranylgeranyl diphosphate => pendp  (cytosol)
   Genes: BIN_10_CDS_1386

Glutathione metabolism
1. membrane alanyl aminopeptidase (rxn00650_c), EC 3.4.11.1, 3.4.11.2, 3.4.11.23
   Cys-Gly <=> Glycine + L-Cysteine  (cytosol)
   Genes: (BIN_10_CDS_472 or BIN_10_CDS_473) or BIN_10_CDS_1113 or (BIN_10_CDS_1416 or BIN_10_CDS_2119)

Carbon fixation in photosynthetic organisms
1. D-Fructose 6-phosphate:D-glyceraldehyde-3-phosphate glycolaldehyde (rxn00785_c), EC 2.2.1.1
   D-fructose-6-phosphate + Glyceraldehyde3-phosphate <=> D-Xylulose5-phosphate + D-Erythrose4-phosphate  (cytosol)
   Genes: BIN_10_CDS_1523
2. Sedoheptulose 1,7-bisphosphate D-glyceraldehyde-3-phosphate-lyase (rxn01334_c), EC 4.1.2.-, 4.1.2.13
   Sedoheptulose 1,7-bisphosphate <=> Glycerone-phosphate + D-Erythrose4-phosphate  (cytosol)
   Genes: BIN_10_CDS_1773

glycerol degradation V
1. Phosphoenolpyruvate:glycerone phosphotransferase (rxn00745_c), EC 2.7.1.121
   Phosphoenolpyruvate + Glycerone <=> Pyruvate + Glycerone-phosphate  (cytosol)
   Genes: BIN_10_CDS_1956

Tyrosine metabolism
1. L-Tyrosine carboxy-lyase (rxn00529_c), EC 4.1.1.25, 4.1.1.28
   L-Tyrosine => Tyramine  (cytosol)
   Genes: BIN_10_CDS_1812

sedoheptulose bisphosphate bypass
1. ATP:Sedoheptulose 7-phosphate 1-phosphotransferase (rxn01343_c), EC 2.7.1.11
   Sedoheptulose7-phosphate <=> Sedoheptulose 1,7-bisphosphate  (cytosol)
   Genes: BIN_10_CDS_1536

long-chain fatty acid activation
1. fatty-acid--CoA ligase (octadecanoate) (rxn09449_c), EC 6.2.1.3
   ocdca => strcoa  (cytosol)
   Genes: BIN_10_CDS_1163 or BIN_10_CDS_1162
2. fatty-acid--CoA ligase (tetradecanoate) (rxn05736_c), EC 6.2.1.3
   Myristic acid => Myristoyl-CoA  (cytosol)
   Genes: BIN_10_CDS_1163 or BIN_10_CDS_1162

Fatty Acid Degradation
1. (S)-3-Hydroxybutanoyl-CoA hydro-lyase (rxn02167_c), EC 4.2.1.-, 4.2.1.17, 4.2.1.55
   (S)-3-Hydroxybutyryl-CoA <=> Crotonyl-CoA  (cytosol)
   Genes: BIN_10_CDS_2098

Glycerolipid metabolism
1. ATP:glycerol 3-phosphotransferase (rxn00615_c), EC 2.7.1.30
   Glycerol <=> Glycerol-3-phosphate  (cytosol)
   Genes: BIN_10_CDS_1193
2. D-Glyceraldehyde:NAD+ oxidoreductase (rxn01286_c), EC 1.2.1.3
   D-Glyceraldehyde => Glycerate  (cytosol)
   Genes: BIN_10_CDS_1629 or BIN_10_CDS_1630 or BIN_10_CDS_1346

superpathway of histidine, purine, and pyrimidine biosynthesis
1. dihydoorotic acid dehydrogenase (quinone8) (rxn08335_c), EC 1.3.3.1, 1.3.5.2
   S-Dihydroorotate => Orotate  (cytosol)
   Genes: BIN_10_CDS_2174 and BIN_10_CDS_2173

aerobic respiration I (cytochrome c)
1. succinate dehydrogenase (irreversible) (rxn09272_c), EC 1.3.5.1, 1.3.99.1
   Succinate <=> Fumarate  (cytosol)
   Genes: ((BIN_10_CDS_1643 or BIN_10_CDS_1642) and BIN_10_CDS_1641) or BIN_10_CDS_1641

enterobacterial common antigen biosynthesis
1. UDP-N-acetylglucosamine:undecaprenylphosphate N-acetylglucosamine -1-phosphate transferase (rxn08040_c), EC 2.7.8.33
   UDP-N-acetylglucosamine + Undecaprenylphosphate <=> UMP + Undecaprenyl diphospho N-acetyl-glucosamine  (cytosol)
   Genes: BIN_10_CDS_2051

Carbon fixation pathways in prokaryotes
1. Succinate:(acceptor) oxidoreductase (rxn00288_c), EC 1.3.99.1
   Fumarate => Succinate  (cytosol)
   Genes: (BIN_10_CDS_1643 or BIN_10_CDS_1642) and unknown gene and BIN_10_CDS_1641